2702.434 (emmamglass/bacterialvaginosis_interactions): Glyoxylate and dicarboxylate metabolism
Organism: Gardnerella vaginalis
3 reactions and 4 genes.
The model file names no subsystems; reactions are grouped by the subsystem or pathway that their identifiers have in BiGG, VMH, KEGG or MetaCyc, so a group may be only a fragment of its pathway.
Identifiers like cgy:CGLY_10085 are KEGG genes, often of other species, which seem to stand in for this genome's matching genes.

1. Phosphoglycolate Phosphatase, Glyoxysomal, EC 3.1.3.18
   2-Phosphoglycolate + H2O -> Phosphate + Glycolate  (cytosol)
   Genes: cgy:CGLY_10085 or gvh:HMPREF9231_0751

2. Formyltetrahydrofolate Hydrolase, EC 3.5.1.10
   10-Formyltetrahydrofolate + H2O <-> Formate + Tetrahydrofolate + H+  (cytosol)
   Genes: hae:halTADL_3051

3. 1,2-Ethanediol:Nad+ Oxidoreductase, EC 1.1.1.77
   1,2-Ethanediol + NAD <-> NADH + H+ + Glycolaldehyde  (cytosol)
   Genes: gvh:HMPREF9231_0868

Genes: cgy:CGLY_10085, gvh:HMPREF9231_0751, hae:halTADL_3051, gvh:HMPREF9231_0868